Path2Models BMID000000140721: Ethylbenzene degradation
Organism: Shigella flexneri serotype 5b (strain 8401)
2 reactions and 4 genes.
The model assigns no subsystems; reactions are grouped by the KEGG pathway of their KEGG reaction, so a group may be only a fragment of its pathway. Arrows are two-way because the pipeline did not curate directions.

reaction | equation | compartment | EC | gene rule | PMID
MNXR59866_i: R05506 | CoA + 3-oxo-3-phenylpropionyl-CoA <-> acetyl-CoA(4-) + benzoyl-CoA | intracellular | 2.3.1.-, 2.3.1.16 | SFV_2410 or SFV_3655 | -
MNXR16109_i: R05440 | H(+) + NADH(2-) + ethylbenzene + dioxygen <-> cis-1,2-dihydro-3-ethylcatechol + NAD(+) | intracellular | 1.14.12.- | SFV_2588 or SFV_2590 | -